Transport in Saccharomyces cerevisiae S288C (part 49 of 50)
Subsystem of modelSCE_EST (edkerk/pcSecYeastSpecies), a genome-scale metabolic model of Saccharomyces cerevisiae S288C. It holds 9745 reactions and 290 genes.
The model file names no subsystems; reactions are grouped by the subsystem or pathway that their identifiers have in BiGG, VMH, KEGG or MetaCyc, so a group may be only a fragment of its pathway.

reaction | equation | compartment | EC | gene rule | PMID
r_4605: nicotinate transport | H+ [cytoplasm] + nicotinate [cytoplasm] <=> H+ [mitochondrion] + nicotinate [mitochondrion] | several | - | - | -
r_1241_fwd: pantothenate transport | H+ [extracellular] + (R)-pantothenate [extracellular] => H+ [cytoplasm] + (R)-pantothenate [cytoplasm] | several | - | FEN2 | -
r_1241_rvs: pantothenate transport | H+ [cytoplasm] + (R)-pantothenate [cytoplasm] => H+ [extracellular] + (R)-pantothenate [extracellular] | several | - | FEN2 | -
r_1249_1_fwd: potassium transport | H+ [extracellular] + potassium [extracellular] => H+ [cytoplasm] + potassium [cytoplasm] | several | - | NHX1 | -
r_1249_1_rvs: potassium transport | H+ [cytoplasm] + potassium [cytoplasm] => H+ [extracellular] + potassium [extracellular] | several | - | NHX1 | -
r_1249_2_fwd: potassium transport | H+ [extracellular] + potassium [extracellular] => H+ [cytoplasm] + potassium [cytoplasm] | several | - | TRK1 | -
r_1249_2_rvs: potassium transport | H+ [cytoplasm] + potassium [cytoplasm] => H+ [extracellular] + potassium [extracellular] | several | - | TRK1 | -
r_4167_rvs: Vacuolar cation-chloride cotransporter 1 (Vacuolar homolog of CCC family protein 1) | potassium [cytoplasm] + sodium [cytoplasm] + chloride [cytoplasm] => sodium [vacuole] + potassium [vacuole] + chloride [vacuole] | several | - | VHC1 | -
r_4167_fwd: Vacuolar cation-chloride cotransporter 1 (Vacuolar homolog of CCC family protein 1) | sodium [vacuole] + potassium [vacuole] + chloride [vacuole] => potassium [cytoplasm] + sodium [cytoplasm] + chloride [cytoplasm] | several | - | VHC1 | -
r_4263_rvs: Anion/proton exchange transporter GEF1 (CLC protein GEF1) (ClC-A) (ClC-Y1) (Voltage-gated chloride channel) [Cleaved into: GEF1 N-terminal; GEF1 C-terminal] | chloride [cytoplasm] => chloride [Golgi] | several | - | GEF1 | -
r_4263_fwd: Anion/proton exchange transporter GEF1 (CLC protein GEF1) (ClC-A) (ClC-Y1) (Voltage-gated chloride channel) [Cleaved into: GEF1 N-terminal; GEF1 C-terminal] | chloride [Golgi] => chloride [cytoplasm] | several | - | GEF1 | -
r_4588_rvs: chloride transport | chloride [cytoplasm] => chloride [extracellular] | several | - | BOR1 | -
r_4588_fwd: chloride transport | chloride [extracellular] => chloride [cytoplasm] | several | - | BOR1 | -
r_1250: putrescine excretion | putrescine [cytoplasm] => putrescine [extracellular] | several | - | TPO5 | - Closed in the default model.
r_1251_1_fwd: putrescine transport | H+ [cytoplasm] + putrescine [extracellular] => H+ [extracellular] + putrescine [cytoplasm] | several | - | TPO1 | -
r_1251_1_rvs: putrescine transport | H+ [extracellular] + putrescine [cytoplasm] => H+ [cytoplasm] + putrescine [extracellular] | several | - | TPO1 | -
r_1251_2_fwd: putrescine transport | H+ [cytoplasm] + putrescine [extracellular] => H+ [extracellular] + putrescine [cytoplasm] | several | - | TPO4 | -
r_1251_2_rvs: putrescine transport | H+ [extracellular] + putrescine [cytoplasm] => H+ [cytoplasm] + putrescine [extracellular] | several | - | TPO4 | -
r_1252_1_fwd: putrescine transport | putrescine [cytoplasm] + H+ [vacuole] => H+ [cytoplasm] + putrescine [vacuole] | several | - | TPO1 | -
r_1252_1_rvs: putrescine transport | H+ [cytoplasm] + putrescine [vacuole] => putrescine [cytoplasm] + H+ [vacuole] | several | - | TPO1 | -
r_1252_2_fwd: putrescine transport | putrescine [cytoplasm] + H+ [vacuole] => H+ [cytoplasm] + putrescine [vacuole] | several | - | TPO4 | -
r_1252_2_rvs: putrescine transport | H+ [cytoplasm] + putrescine [vacuole] => putrescine [cytoplasm] + H+ [vacuole] | several | - | TPO4 | -
r_1253_fwd: pyridoxine symport | H+ [extracellular] + pyridoxine [extracellular] => H+ [cytoplasm] + pyridoxine [cytoplasm] | several | - | TPN1 | -
r_1253_rvs: pyridoxine symport | H+ [cytoplasm] + pyridoxine [cytoplasm] => H+ [extracellular] + pyridoxine [extracellular] | several | - | TPN1 | -
r_1259: spermidine excretion | spermidine [cytoplasm] => spermidine [extracellular] | several | - | TPO5 | - Closed in the default model.
r_1260_1_fwd: spermidine transport | H+ [cytoplasm] + spermidine [extracellular] => H+ [extracellular] + spermidine [cytoplasm] | several | - | AGP2 | -
r_1260_1_rvs: spermidine transport | H+ [extracellular] + spermidine [cytoplasm] => H+ [cytoplasm] + spermidine [extracellular] | several | - | AGP2 | -
r_1260_2_fwd: spermidine transport | H+ [cytoplasm] + spermidine [extracellular] => H+ [extracellular] + spermidine [cytoplasm] | several | - | DUR3 | -
r_1260_2_rvs: spermidine transport | H+ [extracellular] + spermidine [cytoplasm] => H+ [cytoplasm] + spermidine [extracellular] | several | - | DUR3 | -
r_1260_3_fwd: spermidine transport | H+ [cytoplasm] + spermidine [extracellular] => H+ [extracellular] + spermidine [cytoplasm] | several | - | GAP1 | -
r_1260_3_rvs: spermidine transport | H+ [extracellular] + spermidine [cytoplasm] => H+ [cytoplasm] + spermidine [extracellular] | several | - | GAP1 | -
r_1260_4_fwd: spermidine transport | H+ [cytoplasm] + spermidine [extracellular] => H+ [extracellular] + spermidine [cytoplasm] | several | - | TPO1 | -
r_1260_4_rvs: spermidine transport | H+ [extracellular] + spermidine [cytoplasm] => H+ [cytoplasm] + spermidine [extracellular] | several | - | TPO1 | -
r_1260_5_fwd: spermidine transport | H+ [cytoplasm] + spermidine [extracellular] => H+ [extracellular] + spermidine [cytoplasm] | several | - | TPO4 | -
r_1260_5_rvs: spermidine transport | H+ [extracellular] + spermidine [cytoplasm] => H+ [cytoplasm] + spermidine [extracellular] | several | - | TPO4 | -
r_1260_6_fwd: spermidine transport | H+ [cytoplasm] + spermidine [extracellular] => H+ [extracellular] + spermidine [cytoplasm] | several | - | SAM3 | -
r_1260_6_rvs: spermidine transport | H+ [extracellular] + spermidine [cytoplasm] => H+ [cytoplasm] + spermidine [extracellular] | several | - | SAM3 | -
r_1261_1_fwd: spermidine transport | spermidine [cytoplasm] + H+ [vacuole] => H+ [cytoplasm] + spermidine [vacuole] | several | - | TPO1 | -
r_1261_1_rvs: spermidine transport | H+ [cytoplasm] + spermidine [vacuole] => spermidine [cytoplasm] + H+ [vacuole] | several | - | TPO1 | -
r_1261_2_fwd: spermidine transport | spermidine [cytoplasm] + H+ [vacuole] => H+ [cytoplasm] + spermidine [vacuole] | several | - | TPO4 | -
r_1261_2_rvs: spermidine transport | H+ [cytoplasm] + spermidine [vacuole] => spermidine [cytoplasm] + H+ [vacuole] | several | - | TPO4 | -
r_1262_1_fwd: spermine transport | H+ [cytoplasm] + spermine [extracellular] => H+ [extracellular] + spermine [cytoplasm] | several | - | TPO2 | -
r_1262_1_rvs: spermine transport | H+ [extracellular] + spermine [cytoplasm] => H+ [cytoplasm] + spermine [extracellular] | several | - | TPO2 | -
r_1262_2_fwd: spermine transport | H+ [cytoplasm] + spermine [extracellular] => H+ [extracellular] + spermine [cytoplasm] | several | - | TPO1 | -
r_1262_2_rvs: spermine transport | H+ [extracellular] + spermine [cytoplasm] => H+ [cytoplasm] + spermine [extracellular] | several | - | TPO1 | -
r_1262_3_fwd: spermine transport | H+ [cytoplasm] + spermine [extracellular] => H+ [extracellular] + spermine [cytoplasm] | several | - | TPO4 | -
r_1262_3_rvs: spermine transport | H+ [extracellular] + spermine [cytoplasm] => H+ [cytoplasm] + spermine [extracellular] | several | - | TPO4 | -
r_1262_4_fwd: spermine transport | H+ [cytoplasm] + spermine [extracellular] => H+ [extracellular] + spermine [cytoplasm] | several | - | TPO3 | -
r_1262_4_rvs: spermine transport | H+ [extracellular] + spermine [cytoplasm] => H+ [cytoplasm] + spermine [extracellular] | several | - | TPO3 | -
r_1263_1_fwd: spermine transport | spermine [cytoplasm] + H+ [vacuole] => H+ [cytoplasm] + spermine [vacuole] | several | - | TPO2 | -
r_1263_1_rvs: spermine transport | H+ [cytoplasm] + spermine [vacuole] => spermine [cytoplasm] + H+ [vacuole] | several | - | TPO2 | -
r_1263_2_fwd: spermine transport | spermine [cytoplasm] + H+ [vacuole] => H+ [cytoplasm] + spermine [vacuole] | several | - | TPO1 | -
r_1263_2_rvs: spermine transport | H+ [cytoplasm] + spermine [vacuole] => spermine [cytoplasm] + H+ [vacuole] | several | - | TPO1 | -
r_1263_3_fwd: spermine transport | spermine [cytoplasm] + H+ [vacuole] => H+ [cytoplasm] + spermine [vacuole] | several | - | TPO4 | -
r_1263_3_rvs: spermine transport | H+ [cytoplasm] + spermine [vacuole] => spermine [cytoplasm] + H+ [vacuole] | several | - | TPO4 | -
r_1263_4_fwd: spermine transport | spermine [cytoplasm] + H+ [vacuole] => H+ [cytoplasm] + spermine [vacuole] | several | - | TPO3 | -
r_1263_4_rvs: spermine transport | H+ [cytoplasm] + spermine [vacuole] => spermine [cytoplasm] + H+ [vacuole] | several | - | TPO3 | -
r_1273_fwd: urea transport | 2 H+ [extracellular] + urea [extracellular] => 2 H+ [cytoplasm] + urea [cytoplasm] | several | - | DUR3 | -
r_1273_rvs: urea transport | 2 H+ [cytoplasm] + urea [cytoplasm] => 2 H+ [extracellular] + urea [extracellular] | several | - | DUR3 | -
r_1278_1_fwd: zymosterol transport | zymosterol [extracellular] => zymosterol [cell envelope] | several | - | PDR11 | -
r_1278_1_rvs: zymosterol transport | zymosterol [cell envelope] => zymosterol [extracellular] | several | - | PDR11 | -
r_1278_2_fwd: zymosterol transport | zymosterol [extracellular] => zymosterol [cell envelope] | several | - | AUS1 | -
r_1278_2_rvs: zymosterol transport | zymosterol [cell envelope] => zymosterol [extracellular] | several | - | AUS1 | -
r_2107_1_fwd: zymosterol transport | zymosterol [cell envelope] => zymosterol [cytoplasm] | several | - | PDR11 | -
r_2107_1_rvs: zymosterol transport | zymosterol [cytoplasm] => zymosterol [cell envelope] | several | - | PDR11 | -
r_2107_2_fwd: zymosterol transport | zymosterol [cell envelope] => zymosterol [cytoplasm] | several | - | AUS1 | -
r_2107_2_rvs: zymosterol transport | zymosterol [cytoplasm] => zymosterol [cell envelope] | several | - | AUS1 | -
r_3553: zymosterol transport, cytoplasm-ER membrane | zymosterol [cytoplasm] <=> zymosterol [endoplasmic reticulum membrane] | several | - | - | -
r_3720: zymosterol transport, ER membrane-lipid particle | zymosterol [endoplasmic reticulum membrane] <=> zymosterol [lipid particle] | several | - | - | -
r_1573: 2-isopropylmalate transport | 2-isopropylmalate [cytoplasm] <=> 2-isopropylmalate [extracellular] | several | - | - | -
r_1574_fwd: 2-isopropylmalate transport | 2-isopropylmalate [cytoplasm] => 2-isopropylmalate [mitochondrion] | several | - | OAC1 | -
r_1574_rvs: 2-isopropylmalate transport | 2-isopropylmalate [mitochondrion] => 2-isopropylmalate [cytoplasm] | several | - | OAC1 | -
r_1707_1_fwd: D-arabinose transport | D-arabinose [extracellular] => D-arabinose [cytoplasm] | several | - | HXT7 | -
r_1707_1_rvs: D-arabinose transport | D-arabinose [cytoplasm] => D-arabinose [extracellular] | several | - | HXT7 | -
r_1707_2_fwd: D-arabinose transport | D-arabinose [extracellular] => D-arabinose [cytoplasm] | several | - | HXT4 | -
r_1707_2_rvs: D-arabinose transport | D-arabinose [cytoplasm] => D-arabinose [extracellular] | several | - | HXT4 | -
r_1717_1_fwd: D-sorbitol transport | D-glucitol [extracellular] => D-glucitol [cytoplasm] | several | - | HXT15 | -
r_1717_1_rvs: D-sorbitol transport | D-glucitol [cytoplasm] => D-glucitol [extracellular] | several | - | HXT15 | -
r_1717_2_fwd: D-sorbitol transport | D-glucitol [extracellular] => D-glucitol [cytoplasm] | several | - | HXT13 | -
r_1717_2_rvs: D-sorbitol transport | D-glucitol [cytoplasm] => D-glucitol [extracellular] | several | - | HXT13 | -
r_1717_3_fwd: D-sorbitol transport | D-glucitol [extracellular] => D-glucitol [cytoplasm] | several | - | HXT16 | -
r_1717_3_rvs: D-sorbitol transport | D-glucitol [cytoplasm] => D-glucitol [extracellular] | several | - | HXT16 | -
r_1717_4_fwd: D-sorbitol transport | D-glucitol [extracellular] => D-glucitol [cytoplasm] | several | - | HXT17 | -
r_1717_4_rvs: D-sorbitol transport | D-glucitol [cytoplasm] => D-glucitol [extracellular] | several | - | HXT17 | -
r_1719_fwd: D-xylose transport | D-xylose [extracellular] => D-xylose [cytoplasm] | several | - | HXT4 | -
r_1719_rvs: D-xylose transport | D-xylose [cytoplasm] => D-xylose [extracellular] | several | - | HXT4 | -
r_1816_fwd: glyoxylate transport | glyoxylate [cytoplasm] => glyoxylate [extracellular] | several | - | AQR1 | -
r_1816_rvs: glyoxylate transport | glyoxylate [extracellular] => glyoxylate [cytoplasm] | several | - | AQR1 | -
r_1817: glyoxylate transport | glyoxylate [cytoplasm] <=> glyoxylate [peroxisome] | several | - | - | -
r_1877_1_fwd: L-arabinoase transport | L-arabinose [extracellular] => L-arabinose [cytoplasm] | several | - | HXT7 | -
r_1877_1_rvs: L-arabinoase transport | L-arabinose [cytoplasm] => L-arabinose [extracellular] | several | - | HXT7 | -
r_1877_2_fwd: L-arabinoase transport | L-arabinose [extracellular] => L-arabinose [cytoplasm] | several | - | HXT4 | -
r_1877_2_rvs: L-arabinoase transport | L-arabinose [cytoplasm] => L-arabinose [extracellular] | several | - | HXT4 | -
r_1908_1_fwd: L-sorbitol transport | L-glucitol [extracellular] => L-glucitol [cytoplasm] | several | - | HXT15 | -
r_1908_1_rvs: L-sorbitol transport | L-glucitol [cytoplasm] => L-glucitol [extracellular] | several | - | HXT15 | -
r_1908_2_fwd: L-sorbitol transport | L-glucitol [extracellular] => L-glucitol [cytoplasm] | several | - | HXT13 | -
r_1908_2_rvs: L-sorbitol transport | L-glucitol [cytoplasm] => L-glucitol [extracellular] | several | - | HXT13 | -
r_1908_3_fwd: L-sorbitol transport | L-glucitol [extracellular] => L-glucitol [cytoplasm] | several | - | HXT16 | -
r_1908_3_rvs: L-sorbitol transport | L-glucitol [cytoplasm] => L-glucitol [extracellular] | several | - | HXT16 | -
r_1908_4_fwd: L-sorbitol transport | L-glucitol [extracellular] => L-glucitol [cytoplasm] | several | - | HXT17 | -
r_1908_4_rvs: L-sorbitol transport | L-glucitol [cytoplasm] => L-glucitol [extracellular] | several | - | HXT17 | -
r_1910_10_fwd: L-sorbose transport | L-sorbose [extracellular] => L-sorbose [cytoplasm] | several | - | HXT8 | -
r_1910_10_rvs: L-sorbose transport | L-sorbose [cytoplasm] => L-sorbose [extracellular] | several | - | HXT8 | -
r_1910_11_fwd: L-sorbose transport | L-sorbose [extracellular] => L-sorbose [cytoplasm] | several | - | HXT9 | -
r_1910_11_rvs: L-sorbose transport | L-sorbose [cytoplasm] => L-sorbose [extracellular] | several | - | HXT9 | -
r_1910_12_fwd: L-sorbose transport | L-sorbose [extracellular] => L-sorbose [cytoplasm] | several | - | HXT16 | -
r_1910_12_rvs: L-sorbose transport | L-sorbose [cytoplasm] => L-sorbose [extracellular] | several | - | HXT16 | -
r_1910_13_fwd: L-sorbose transport | L-sorbose [extracellular] => L-sorbose [cytoplasm] | several | - | HXT2 | -
r_1910_13_rvs: L-sorbose transport | L-sorbose [cytoplasm] => L-sorbose [extracellular] | several | - | HXT2 | -
r_1910_14_fwd: L-sorbose transport | L-sorbose [extracellular] => L-sorbose [cytoplasm] | several | - | HXT17 | -
r_1910_14_rvs: L-sorbose transport | L-sorbose [cytoplasm] => L-sorbose [extracellular] | several | - | HXT17 | -
r_1910_15_fwd: L-sorbose transport | L-sorbose [extracellular] => L-sorbose [cytoplasm] | several | - | HXT11 | -
r_1910_15_rvs: L-sorbose transport | L-sorbose [cytoplasm] => L-sorbose [extracellular] | several | - | HXT11 | -
r_1910_1_fwd: L-sorbose transport | L-sorbose [extracellular] => L-sorbose [cytoplasm] | several | - | HXT15 | -
r_1910_1_rvs: L-sorbose transport | L-sorbose [cytoplasm] => L-sorbose [extracellular] | several | - | HXT15 | -
r_1910_2_fwd: L-sorbose transport | L-sorbose [extracellular] => L-sorbose [cytoplasm] | several | - | HXT7 | -
r_1910_2_rvs: L-sorbose transport | L-sorbose [cytoplasm] => L-sorbose [extracellular] | several | - | HXT7 | -
r_1910_3_fwd: L-sorbose transport | L-sorbose [extracellular] => L-sorbose [cytoplasm] | several | - | HXT6 | -
r_1910_3_rvs: L-sorbose transport | L-sorbose [cytoplasm] => L-sorbose [extracellular] | several | - | HXT6 | -
r_1910_4_fwd: L-sorbose transport | L-sorbose [extracellular] => L-sorbose [cytoplasm] | several | - | HXT3 | -
r_1910_4_rvs: L-sorbose transport | L-sorbose [cytoplasm] => L-sorbose [extracellular] | several | - | HXT3 | -
r_1910_5_fwd: L-sorbose transport | L-sorbose [extracellular] => L-sorbose [cytoplasm] | several | - | HXT13 | -
r_1910_5_rvs: L-sorbose transport | L-sorbose [cytoplasm] => L-sorbose [extracellular] | several | - | HXT13 | -
r_1910_6_fwd: L-sorbose transport | L-sorbose [extracellular] => L-sorbose [cytoplasm] | several | - | HXT10 | -
r_1910_6_rvs: L-sorbose transport | L-sorbose [cytoplasm] => L-sorbose [extracellular] | several | - | HXT10 | -
r_1910_7_fwd: L-sorbose transport | L-sorbose [extracellular] => L-sorbose [cytoplasm] | several | - | HXT4 | -
r_1910_7_rvs: L-sorbose transport | L-sorbose [cytoplasm] => L-sorbose [extracellular] | several | - | HXT4 | -
r_1910_8_fwd: L-sorbose transport | L-sorbose [extracellular] => L-sorbose [cytoplasm] | several | - | HXT1 | -
r_1910_8_rvs: L-sorbose transport | L-sorbose [cytoplasm] => L-sorbose [extracellular] | several | - | HXT1 | -
r_1910_9_fwd: L-sorbose transport | L-sorbose [extracellular] => L-sorbose [cytoplasm] | several | - | HXT5 | -
r_1910_9_rvs: L-sorbose transport | L-sorbose [cytoplasm] => L-sorbose [extracellular] | several | - | HXT5 | -
r_2042: S-adenosyl-L-homocysteine transport | S-adenosyl-L-homocysteine [cytoplasm] <=> S-adenosyl-L-homocysteine [mitochondrion] | several | - | - | -
r_2079_fwd: trehalose transporter | H+ [cytoplasm] + trehalose [cytoplasm] => H+ [extracellular] + trehalose [extracellular] | several | - | MAL11 | -
r_2079_rvs: trehalose transporter | H+ [extracellular] + trehalose [extracellular] => H+ [cytoplasm] + trehalose [cytoplasm] | several | - | MAL11 | -
r_2080: trehalose vacuolar transport | trehalose [cytoplasm] <=> trehalose [vacuole] | several | - | - | -
r_2105_1_fwd: xylitol transport | xylitol [extracellular] => xylitol [cytoplasm] | several | - | HXT15 | -
r_2105_1_rvs: xylitol transport | xylitol [cytoplasm] => xylitol [extracellular] | several | - | HXT15 | -
r_2105_2_fwd: xylitol transport | xylitol [extracellular] => xylitol [cytoplasm] | several | - | FPS1 | -
r_2105_2_rvs: xylitol transport | xylitol [cytoplasm] => xylitol [extracellular] | several | - | FPS1 | -
r_2190_fwd: butyrate (n-C4:0) transport | butyrate [extracellular] => butyrate [cytoplasm] | several | - | AQR1 | -
r_2190_rvs: butyrate (n-C4:0) transport | butyrate [cytoplasm] => butyrate [extracellular] | several | - | AQR1 | -
r_2229: butyrate (n-C4:0) transport, cytoplasm-peroxisome | butyrate [cytoplasm] <=> butyrate [peroxisome] | several | - | - | -
r_2191_fwd: hexanoate (n-C6:0) transport | hexanoate [extracellular] => hexanoate [cytoplasm] | several | - | AQR1 | -
r_2191_rvs: hexanoate (n-C6:0) transport | hexanoate [cytoplasm] => hexanoate [extracellular] | several | - | AQR1 | -
r_2230: hexanoate (n-C6:0) transport, cytoplasm-peroxisome | hexanoate [cytoplasm] <=> hexanoate [peroxisome] | several | - | - | -
r_3538: CTP transport, cytoplasm-ER membrane | CTP [cytoplasm] <=> CTP [endoplasmic reticulum membrane] | several | - | - | -
r_3548: S-adenosyl-L-homocysteine transport, cytoplasm-ER membrane | S-adenosyl-L-homocysteine [cytoplasm] <=> S-adenosyl-L-homocysteine [endoplasmic reticulum membrane] | several | - | - | -
r_3765: phosphatidyl-L-serine (1-16:0, 2-16:1) transport, ER membrane-mitochondrial membrane | phosphatidyl-L-serine (1-16:0, 2-16:1) [endoplasmic reticulum membrane] <=> phosphatidyl-L-serine (1-16:0, 2-16:1) [mitochondrial membrane] | several | - | - | -
r_3766: phosphatidyl-L-serine (1-16:1, 2-16:1) transport, ER membrane-mitochondrial membrane | phosphatidyl-L-serine (1-16:1, 2-16:1) [endoplasmic reticulum membrane] <=> phosphatidyl-L-serine (1-16:1, 2-16:1) [mitochondrial membrane] | several | - | - | -
r_3767: phosphatidyl-L-serine (1-18:0, 2-16:1) transport, ER membrane-mitochondrial membrane | phosphatidyl-L-serine (1-18:0, 2-16:1) [endoplasmic reticulum membrane] <=> phosphatidyl-L-serine (1-18:0, 2-16:1) [mitochondrial membrane] | several | - | - | -
r_3768: phosphatidyl-L-serine (1-18:1, 2-16:1) transport, ER membrane-mitochondrial membrane | phosphatidyl-L-serine (1-18:1, 2-16:1) [endoplasmic reticulum membrane] <=> phosphatidyl-L-serine (1-18:1, 2-16:1) [mitochondrial membrane] | several | - | - | -
r_3769: phosphatidyl-L-serine (1-16:0, 2-18:1) transport, ER membrane-mitochondrial membrane | phosphatidyl-L-serine (1-16:0, 2-18:1) [endoplasmic reticulum membrane] <=> phosphatidyl-L-serine (1-16:0, 2-18:1) [mitochondrial membrane] | several | - | - | -
r_3770: phosphatidyl-L-serine (1-16:1, 2-18:1) transport, ER membrane-mitochondrial membrane | phosphatidyl-L-serine (1-16:1, 2-18:1) [endoplasmic reticulum membrane] <=> phosphatidyl-L-serine (1-16:1, 2-18:1) [mitochondrial membrane] | several | - | - | -
r_3771: phosphatidyl-L-serine (1-18:0, 2-18:1) transport, ER membrane-mitochondrial membrane | phosphatidyl-L-serine (1-18:0, 2-18:1) [endoplasmic reticulum membrane] <=> phosphatidyl-L-serine (1-18:0, 2-18:1) [mitochondrial membrane] | several | - | - | -
r_3772: phosphatidyl-L-serine (1-18:1, 2-18:1) transport, ER membrane-mitochondrial membrane | phosphatidyl-L-serine (1-18:1, 2-18:1) [endoplasmic reticulum membrane] <=> phosphatidyl-L-serine (1-18:1, 2-18:1) [mitochondrial membrane] | several | - | - | -
r_3813_1_fwd: phosphatidyl-L-serine (1-16:0, 2-16:1) transport, ER membrane-Golgi membrane | phosphatidyl-L-serine (1-16:0, 2-16:1) [endoplasmic reticulum membrane] => phosphatidyl-L-serine (1-16:0, 2-16:1) [Golgi membrane] | several | - | NEO1 | -
r_3813_1_rvs: phosphatidyl-L-serine (1-16:0, 2-16:1) transport, ER membrane-Golgi membrane | phosphatidyl-L-serine (1-16:0, 2-16:1) [Golgi membrane] => phosphatidyl-L-serine (1-16:0, 2-16:1) [endoplasmic reticulum membrane] | several | - | NEO1 | -
r_3813_2_fwd: phosphatidyl-L-serine (1-16:0, 2-16:1) transport, ER membrane-Golgi membrane | phosphatidyl-L-serine (1-16:0, 2-16:1) [endoplasmic reticulum membrane] => phosphatidyl-L-serine (1-16:0, 2-16:1) [Golgi membrane] | several | - | DNF3 | -
r_3813_2_rvs: phosphatidyl-L-serine (1-16:0, 2-16:1) transport, ER membrane-Golgi membrane | phosphatidyl-L-serine (1-16:0, 2-16:1) [Golgi membrane] => phosphatidyl-L-serine (1-16:0, 2-16:1) [endoplasmic reticulum membrane] | several | - | DNF3 | -
r_3845: phosphatidyl-L-serine (1-16:0, 2-16:1) transport, ER membrane-vacuolar membrane | phosphatidyl-L-serine (1-16:0, 2-16:1) [endoplasmic reticulum membrane] <=> phosphatidyl-L-serine (1-16:0, 2-16:1) [vacuolar membrane] | several | - | - | -
r_3893_fwd: phosphatidyl-L-serine (1-16:0, 2-16:1) transport, ER membrane-cell envelope | phosphatidyl-L-serine (1-16:0, 2-16:1) [endoplasmic reticulum membrane] => phosphatidyl-L-serine (1-16:0, 2-16:1) [cell envelope] | several | - | NEO1 | -
r_3893_rvs: phosphatidyl-L-serine (1-16:0, 2-16:1) transport, ER membrane-cell envelope | phosphatidyl-L-serine (1-16:0, 2-16:1) [cell envelope] => phosphatidyl-L-serine (1-16:0, 2-16:1) [endoplasmic reticulum membrane] | several | - | NEO1 | -
r_3979: phosphatidyl-L-serine (1-16:0, 2-16:1) [endoplasmic reticulum membrane] SLIME rxn | phosphatidyl-L-serine (1-16:0, 2-16:1) [endoplasmic reticulum membrane] => 0.256429 C16:0 chain [cytoplasm] + 0.254413 C16:1 chain [cytoplasm] + 0.733964 phosphatidyl-L-serine backbone [endoplasmic reticulum membrane] | several | - | - | -
r_3987: phosphatidyl-L-serine transport, ER membrane-cytoplasm | phosphatidyl-L-serine backbone [endoplasmic reticulum membrane] <=> phosphatidyl-L-serine backbone [cytoplasm] | several | - | - | -
r_3814_1_fwd: phosphatidyl-L-serine (1-16:1, 2-16:1) transport, ER membrane-Golgi membrane | phosphatidyl-L-serine (1-16:1, 2-16:1) [endoplasmic reticulum membrane] => phosphatidyl-L-serine (1-16:1, 2-16:1) [Golgi membrane] | several | - | NEO1 | -
r_3814_1_rvs: phosphatidyl-L-serine (1-16:1, 2-16:1) transport, ER membrane-Golgi membrane | phosphatidyl-L-serine (1-16:1, 2-16:1) [Golgi membrane] => phosphatidyl-L-serine (1-16:1, 2-16:1) [endoplasmic reticulum membrane] | several | - | NEO1 | -
r_3814_2_fwd: phosphatidyl-L-serine (1-16:1, 2-16:1) transport, ER membrane-Golgi membrane | phosphatidyl-L-serine (1-16:1, 2-16:1) [endoplasmic reticulum membrane] => phosphatidyl-L-serine (1-16:1, 2-16:1) [Golgi membrane] | several | - | DNF3 | -
r_3814_2_rvs: phosphatidyl-L-serine (1-16:1, 2-16:1) transport, ER membrane-Golgi membrane | phosphatidyl-L-serine (1-16:1, 2-16:1) [Golgi membrane] => phosphatidyl-L-serine (1-16:1, 2-16:1) [endoplasmic reticulum membrane] | several | - | DNF3 | -
r_3846: phosphatidyl-L-serine (1-16:1, 2-16:1) transport, ER membrane-vacuolar membrane | phosphatidyl-L-serine (1-16:1, 2-16:1) [endoplasmic reticulum membrane] <=> phosphatidyl-L-serine (1-16:1, 2-16:1) [vacuolar membrane] | several | - | - | -
r_3894_fwd: phosphatidyl-L-serine (1-16:1, 2-16:1) transport, ER membrane-cell envelope | phosphatidyl-L-serine (1-16:1, 2-16:1) [endoplasmic reticulum membrane] => phosphatidyl-L-serine (1-16:1, 2-16:1) [cell envelope] | several | - | NEO1 | -
r_3894_rvs: phosphatidyl-L-serine (1-16:1, 2-16:1) transport, ER membrane-cell envelope | phosphatidyl-L-serine (1-16:1, 2-16:1) [cell envelope] => phosphatidyl-L-serine (1-16:1, 2-16:1) [endoplasmic reticulum membrane] | several | - | NEO1 | -
r_3980: phosphatidyl-L-serine (1-16:1, 2-16:1) [endoplasmic reticulum membrane] SLIME rxn | phosphatidyl-L-serine (1-16:1, 2-16:1) [endoplasmic reticulum membrane] => 0.508826 C16:1 chain [cytoplasm] + 0.731948 phosphatidyl-L-serine backbone [endoplasmic reticulum membrane] | several | - | - | -
r_3815_1_fwd: phosphatidyl-L-serine (1-18:0, 2-16:1) transport, ER membrane-Golgi membrane | phosphatidyl-L-serine (1-18:0, 2-16:1) [endoplasmic reticulum membrane] => phosphatidyl-L-serine (1-18:0, 2-16:1) [Golgi membrane] | several | - | NEO1 | -
r_3815_1_rvs: phosphatidyl-L-serine (1-18:0, 2-16:1) transport, ER membrane-Golgi membrane | phosphatidyl-L-serine (1-18:0, 2-16:1) [Golgi membrane] => phosphatidyl-L-serine (1-18:0, 2-16:1) [endoplasmic reticulum membrane] | several | - | NEO1 | -
r_3815_2_fwd: phosphatidyl-L-serine (1-18:0, 2-16:1) transport, ER membrane-Golgi membrane | phosphatidyl-L-serine (1-18:0, 2-16:1) [endoplasmic reticulum membrane] => phosphatidyl-L-serine (1-18:0, 2-16:1) [Golgi membrane] | several | - | DNF3 | -
r_3815_2_rvs: phosphatidyl-L-serine (1-18:0, 2-16:1) transport, ER membrane-Golgi membrane | phosphatidyl-L-serine (1-18:0, 2-16:1) [Golgi membrane] => phosphatidyl-L-serine (1-18:0, 2-16:1) [endoplasmic reticulum membrane] | several | - | DNF3 | -
r_3847: phosphatidyl-L-serine (1-18:0, 2-16:1) transport, ER membrane-vacuolar membrane | phosphatidyl-L-serine (1-18:0, 2-16:1) [endoplasmic reticulum membrane] <=> phosphatidyl-L-serine (1-18:0, 2-16:1) [vacuolar membrane] | several | - | - | -
r_3895_fwd: phosphatidyl-L-serine (1-18:0, 2-16:1) transport, ER membrane-cell envelope | phosphatidyl-L-serine (1-18:0, 2-16:1) [endoplasmic reticulum membrane] => phosphatidyl-L-serine (1-18:0, 2-16:1) [cell envelope] | several | - | NEO1 | -
r_3895_rvs: phosphatidyl-L-serine (1-18:0, 2-16:1) transport, ER membrane-cell envelope | phosphatidyl-L-serine (1-18:0, 2-16:1) [cell envelope] => phosphatidyl-L-serine (1-18:0, 2-16:1) [endoplasmic reticulum membrane] | several | - | NEO1 | -
r_3981: phosphatidyl-L-serine (1-18:0, 2-16:1) [endoplasmic reticulum membrane] SLIME rxn | phosphatidyl-L-serine (1-18:0, 2-16:1) [endoplasmic reticulum membrane] => 0.284483 C18:0 chain [cytoplasm] + 0.254413 C16:1 chain [cytoplasm] + 0.762018 phosphatidyl-L-serine backbone [endoplasmic reticulum membrane] | several | - | - | -
r_3816_1_fwd: phosphatidyl-L-serine (1-18:1, 2-16:1) transport, ER membrane-Golgi membrane | phosphatidyl-L-serine (1-18:1, 2-16:1) [endoplasmic reticulum membrane] => phosphatidyl-L-serine (1-18:1, 2-16:1) [Golgi membrane] | several | - | NEO1 | -
r_3816_1_rvs: phosphatidyl-L-serine (1-18:1, 2-16:1) transport, ER membrane-Golgi membrane | phosphatidyl-L-serine (1-18:1, 2-16:1) [Golgi membrane] => phosphatidyl-L-serine (1-18:1, 2-16:1) [endoplasmic reticulum membrane] | several | - | NEO1 | -
r_3816_2_fwd: phosphatidyl-L-serine (1-18:1, 2-16:1) transport, ER membrane-Golgi membrane | phosphatidyl-L-serine (1-18:1, 2-16:1) [endoplasmic reticulum membrane] => phosphatidyl-L-serine (1-18:1, 2-16:1) [Golgi membrane] | several | - | DNF3 | -
r_3816_2_rvs: phosphatidyl-L-serine (1-18:1, 2-16:1) transport, ER membrane-Golgi membrane | phosphatidyl-L-serine (1-18:1, 2-16:1) [Golgi membrane] => phosphatidyl-L-serine (1-18:1, 2-16:1) [endoplasmic reticulum membrane] | several | - | DNF3 | -
r_3848: phosphatidyl-L-serine (1-18:1, 2-16:1) transport, ER membrane-vacuolar membrane | phosphatidyl-L-serine (1-18:1, 2-16:1) [endoplasmic reticulum membrane] <=> phosphatidyl-L-serine (1-18:1, 2-16:1) [vacuolar membrane] | several | - | - | -
r_3896_fwd: phosphatidyl-L-serine (1-18:1, 2-16:1) transport, ER membrane-cell envelope | phosphatidyl-L-serine (1-18:1, 2-16:1) [endoplasmic reticulum membrane] => phosphatidyl-L-serine (1-18:1, 2-16:1) [cell envelope] | several | - | NEO1 | -
r_3896_rvs: phosphatidyl-L-serine (1-18:1, 2-16:1) transport, ER membrane-cell envelope | phosphatidyl-L-serine (1-18:1, 2-16:1) [cell envelope] => phosphatidyl-L-serine (1-18:1, 2-16:1) [endoplasmic reticulum membrane] | several | - | NEO1 | -
r_3982: phosphatidyl-L-serine (1-18:1, 2-16:1) [endoplasmic reticulum membrane] SLIME rxn | phosphatidyl-L-serine (1-18:1, 2-16:1) [endoplasmic reticulum membrane] => 0.254413 C16:1 chain [cytoplasm] + 0.282467 C18:1 chain [cytoplasm] + 0.760002 phosphatidyl-L-serine backbone [endoplasmic reticulum membrane] | several | - | - | -
r_3817_1_fwd: phosphatidyl-L-serine (1-16:0, 2-18:1) transport, ER membrane-Golgi membrane | phosphatidyl-L-serine (1-16:0, 2-18:1) [endoplasmic reticulum membrane] => phosphatidyl-L-serine (1-16:0, 2-18:1) [Golgi membrane] | several | - | NEO1 | -
r_3817_1_rvs: phosphatidyl-L-serine (1-16:0, 2-18:1) transport, ER membrane-Golgi membrane | phosphatidyl-L-serine (1-16:0, 2-18:1) [Golgi membrane] => phosphatidyl-L-serine (1-16:0, 2-18:1) [endoplasmic reticulum membrane] | several | - | NEO1 | -
r_3817_2_fwd: phosphatidyl-L-serine (1-16:0, 2-18:1) transport, ER membrane-Golgi membrane | phosphatidyl-L-serine (1-16:0, 2-18:1) [endoplasmic reticulum membrane] => phosphatidyl-L-serine (1-16:0, 2-18:1) [Golgi membrane] | several | - | DNF3 | -
r_3817_2_rvs: phosphatidyl-L-serine (1-16:0, 2-18:1) transport, ER membrane-Golgi membrane | phosphatidyl-L-serine (1-16:0, 2-18:1) [Golgi membrane] => phosphatidyl-L-serine (1-16:0, 2-18:1) [endoplasmic reticulum membrane] | several | - | DNF3 | -
r_3849: phosphatidyl-L-serine (1-16:0, 2-18:1) transport, ER membrane-vacuolar membrane | phosphatidyl-L-serine (1-16:0, 2-18:1) [endoplasmic reticulum membrane] <=> phosphatidyl-L-serine (1-16:0, 2-18:1) [vacuolar membrane] | several | - | - | -
r_3897_fwd: phosphatidyl-L-serine (1-16:0, 2-18:1) transport, ER membrane-cell envelope | phosphatidyl-L-serine (1-16:0, 2-18:1) [endoplasmic reticulum membrane] => phosphatidyl-L-serine (1-16:0, 2-18:1) [cell envelope] | several | - | NEO1 | -
r_3897_rvs: phosphatidyl-L-serine (1-16:0, 2-18:1) transport, ER membrane-cell envelope | phosphatidyl-L-serine (1-16:0, 2-18:1) [cell envelope] => phosphatidyl-L-serine (1-16:0, 2-18:1) [endoplasmic reticulum membrane] | several | - | NEO1 | -
r_3983: phosphatidyl-L-serine (1-16:0, 2-18:1) [endoplasmic reticulum membrane] SLIME rxn | phosphatidyl-L-serine (1-16:0, 2-18:1) [endoplasmic reticulum membrane] => 0.256429 C16:0 chain [cytoplasm] + 0.282467 C18:1 chain [cytoplasm] + 0.762018 phosphatidyl-L-serine backbone [endoplasmic reticulum membrane] | several | - | - | -
r_3818_1_fwd: phosphatidyl-L-serine (1-16:1, 2-18:1) transport, ER membrane-Golgi membrane | phosphatidyl-L-serine (1-16:1, 2-18:1) [endoplasmic reticulum membrane] => phosphatidyl-L-serine (1-16:1, 2-18:1) [Golgi membrane] | several | - | NEO1 | -
r_3818_1_rvs: phosphatidyl-L-serine (1-16:1, 2-18:1) transport, ER membrane-Golgi membrane | phosphatidyl-L-serine (1-16:1, 2-18:1) [Golgi membrane] => phosphatidyl-L-serine (1-16:1, 2-18:1) [endoplasmic reticulum membrane] | several | - | NEO1 | -
r_3818_2_fwd: phosphatidyl-L-serine (1-16:1, 2-18:1) transport, ER membrane-Golgi membrane | phosphatidyl-L-serine (1-16:1, 2-18:1) [endoplasmic reticulum membrane] => phosphatidyl-L-serine (1-16:1, 2-18:1) [Golgi membrane] | several | - | DNF3 | -
r_3818_2_rvs: phosphatidyl-L-serine (1-16:1, 2-18:1) transport, ER membrane-Golgi membrane | phosphatidyl-L-serine (1-16:1, 2-18:1) [Golgi membrane] => phosphatidyl-L-serine (1-16:1, 2-18:1) [endoplasmic reticulum membrane] | several | - | DNF3 | -
r_3850: phosphatidyl-L-serine (1-16:1, 2-18:1) transport, ER membrane-vacuolar membrane | phosphatidyl-L-serine (1-16:1, 2-18:1) [endoplasmic reticulum membrane] <=> phosphatidyl-L-serine (1-16:1, 2-18:1) [vacuolar membrane] | several | - | - | -
r_3898_fwd: phosphatidyl-L-serine (1-16:1, 2-18:1) transport, ER membrane-cell envelope | phosphatidyl-L-serine (1-16:1, 2-18:1) [endoplasmic reticulum membrane] => phosphatidyl-L-serine (1-16:1, 2-18:1) [cell envelope] | several | - | NEO1 | -
r_3898_rvs: phosphatidyl-L-serine (1-16:1, 2-18:1) transport, ER membrane-cell envelope | phosphatidyl-L-serine (1-16:1, 2-18:1) [cell envelope] => phosphatidyl-L-serine (1-16:1, 2-18:1) [endoplasmic reticulum membrane] | several | - | NEO1 | -
r_3984: phosphatidyl-L-serine (1-16:1, 2-18:1) [endoplasmic reticulum membrane] SLIME rxn | phosphatidyl-L-serine (1-16:1, 2-18:1) [endoplasmic reticulum membrane] => 0.254413 C16:1 chain [cytoplasm] + 0.282467 C18:1 chain [cytoplasm] + 0.760002 phosphatidyl-L-serine backbone [endoplasmic reticulum membrane] | several | - | - | -
r_3819_1_fwd: phosphatidyl-L-serine (1-18:0, 2-18:1) transport, ER membrane-Golgi membrane | phosphatidyl-L-serine (1-18:0, 2-18:1) [endoplasmic reticulum membrane] => phosphatidyl-L-serine (1-18:0, 2-18:1) [Golgi membrane] | several | - | NEO1 | -
r_3819_1_rvs: phosphatidyl-L-serine (1-18:0, 2-18:1) transport, ER membrane-Golgi membrane | phosphatidyl-L-serine (1-18:0, 2-18:1) [Golgi membrane] => phosphatidyl-L-serine (1-18:0, 2-18:1) [endoplasmic reticulum membrane] | several | - | NEO1 | -
r_3819_2_fwd: phosphatidyl-L-serine (1-18:0, 2-18:1) transport, ER membrane-Golgi membrane | phosphatidyl-L-serine (1-18:0, 2-18:1) [endoplasmic reticulum membrane] => phosphatidyl-L-serine (1-18:0, 2-18:1) [Golgi membrane] | several | - | DNF3 | -
r_3819_2_rvs: phosphatidyl-L-serine (1-18:0, 2-18:1) transport, ER membrane-Golgi membrane | phosphatidyl-L-serine (1-18:0, 2-18:1) [Golgi membrane] => phosphatidyl-L-serine (1-18:0, 2-18:1) [endoplasmic reticulum membrane] | several | - | DNF3 | -
r_3851: phosphatidyl-L-serine (1-18:0, 2-18:1) transport, ER membrane-vacuolar membrane | phosphatidyl-L-serine (1-18:0, 2-18:1) [endoplasmic reticulum membrane] <=> phosphatidyl-L-serine (1-18:0, 2-18:1) [vacuolar membrane] | several | - | - | -
r_3899_fwd: phosphatidyl-L-serine (1-18:0, 2-18:1) transport, ER membrane-cell envelope | phosphatidyl-L-serine (1-18:0, 2-18:1) [endoplasmic reticulum membrane] => phosphatidyl-L-serine (1-18:0, 2-18:1) [cell envelope] | several | - | NEO1 | -
r_3899_rvs: phosphatidyl-L-serine (1-18:0, 2-18:1) transport, ER membrane-cell envelope | phosphatidyl-L-serine (1-18:0, 2-18:1) [cell envelope] => phosphatidyl-L-serine (1-18:0, 2-18:1) [endoplasmic reticulum membrane] | several | - | NEO1 | -
r_3985: phosphatidyl-L-serine (1-18:0, 2-18:1) [endoplasmic reticulum membrane] SLIME rxn | phosphatidyl-L-serine (1-18:0, 2-18:1) [endoplasmic reticulum membrane] => 0.284483 C18:0 chain [cytoplasm] + 0.282467 C18:1 chain [cytoplasm] + 0.790072 phosphatidyl-L-serine backbone [endoplasmic reticulum membrane] | several | - | - | -
r_3820_1_fwd: phosphatidyl-L-serine (1-18:1, 2-18:1) transport, ER membrane-Golgi membrane | phosphatidyl-L-serine (1-18:1, 2-18:1) [endoplasmic reticulum membrane] => phosphatidyl-L-serine (1-18:1, 2-18:1) [Golgi membrane] | several | - | NEO1 | -
r_3820_1_rvs: phosphatidyl-L-serine (1-18:1, 2-18:1) transport, ER membrane-Golgi membrane | phosphatidyl-L-serine (1-18:1, 2-18:1) [Golgi membrane] => phosphatidyl-L-serine (1-18:1, 2-18:1) [endoplasmic reticulum membrane] | several | - | NEO1 | -
r_3820_2_fwd: phosphatidyl-L-serine (1-18:1, 2-18:1) transport, ER membrane-Golgi membrane | phosphatidyl-L-serine (1-18:1, 2-18:1) [endoplasmic reticulum membrane] => phosphatidyl-L-serine (1-18:1, 2-18:1) [Golgi membrane] | several | - | DNF3 | -
r_3820_2_rvs: phosphatidyl-L-serine (1-18:1, 2-18:1) transport, ER membrane-Golgi membrane | phosphatidyl-L-serine (1-18:1, 2-18:1) [Golgi membrane] => phosphatidyl-L-serine (1-18:1, 2-18:1) [endoplasmic reticulum membrane] | several | - | DNF3 | -
r_3852: phosphatidyl-L-serine (1-18:1, 2-18:1) transport, ER membrane-vacuolar membrane | phosphatidyl-L-serine (1-18:1, 2-18:1) [endoplasmic reticulum membrane] <=> phosphatidyl-L-serine (1-18:1, 2-18:1) [vacuolar membrane] | several | - | - | -
r_3900_fwd: phosphatidyl-L-serine (1-18:1, 2-18:1) transport, ER membrane-cell envelope | phosphatidyl-L-serine (1-18:1, 2-18:1) [endoplasmic reticulum membrane] => phosphatidyl-L-serine (1-18:1, 2-18:1) [cell envelope] | several | - | NEO1 | -